Mucin type O-Glycan biosynthesis in an organism or community that the file does not name
Subsystem of Full_Data_Base.xml (MarindeMasLab/THG_The-Human-GEM-protocol), a genome-scale metabolic model of an organism or community that the file does not name. It holds 16 reactions and 36 genes.

1. R05910_extracellular, EC 2.4.1.102
   UDP-N-acetyl-alpha-D-glucosamine + N-Acetyl-alpha-D-galactosaminyl-polypeptide -> UDP + (GalNAc)1 (GlcNAc)1 (Ser/Thr)1 (G00031)  (extracellular space)
   Genes: GCNT1 or GCNT3

2. R05910_golgi apparatus, EC 2.4.1.102
   UDP-N-acetyl-alpha-D-glucosamine + N-Acetyl-alpha-D-galactosaminyl-polypeptide -> UDP + (GalNAc)1 (GlcNAc)1 (Ser/Thr)1 (G00031)  (Golgi apparatus)
   Genes: GCNT7 or GCNT1 or GCNT4 or GCNT3

3. R05907_cytosol, EC 2.4.1.41
   [Protein]-L-serine + UDP-N-acetyl-D-galactosamine + H+ -> UDP + N-Acetyl-alpha-D-galactosaminyl-polypeptide  (cytosol)
   Genes: GALNT2 or GALNT15 or GALNT18 or GALNT5 or GALNT3 or GALNT1 or GALNT14 or GALNT7 or GALNT16 or GALNT12 or GALNT6 or GALNT11 or GALNTL6 or GALNT17 or GALNT8 or GALNT4 or GALNT9 or GALNT13 or GALNT10

4. R05910_cytosol, EC 2.4.1.102
   UDP-N-acetyl-alpha-D-glucosamine + N-Acetyl-alpha-D-galactosaminyl-polypeptide -> UDP + (GalNAc)1 (GlcNAc)1 (Ser/Thr)1 (G00031)  (cytosol)
   Genes: GCNT1 or GCNT3

5. R07628_cytosol, EC 2.4.1.274
   UDP-alpha-D-galactose + (GalNAc)1 (GlcNAc)1 (Ser/Thr)1 (G00031) -> UDP + (Gal)1 (GalNAc)1 (GlcNAc)1 (Ser/Thr)1 (G00032)  (cytosol)
   Genes: B4GALT6

6. R05911_cytosol, EC 2.4.3.3
   CMP-N-acetylneuraminate + N-Acetyl-alpha-D-galactosaminyl-polypeptide -> CMP + Sialyl-Tn antigen ((GalNAc)1 (Neu5Ac)1 (Ser/Thr)1)  (cytosol)

7. R05909_cytosol, EC 2.4.1.147
   UDP-N-acetyl-alpha-D-glucosamine + N-Acetyl-alpha-D-galactosaminyl-polypeptide -> UDP + N-Acetyl-beta-D-glucosaminyl-(1->3)-N-acetyl-D-galactosaminyl-R + H+  (cytosol)

8. R03514_cytosol
   UDP-N-acetyl-alpha-D-glucosamine + N-Acetyl-beta-D-glucosaminyl-(1->3)-N-acetyl-D-galactosaminyl-R -> UDP + N-Acetyl-beta-D-glucosaminyl-(1->6)-[N-acetyl-beta-D-glucosaminyl-(1->3)]-N-acetyl-alpha-D-galactosaminyl-R + H+  (cytosol)

9. R05908_cytosol, EC 2.4.1.122
   UDP-alpha-D-galactose + N-Acetyl-alpha-D-galactosaminyl-polypeptide + H+ -> UDP + Peptide beta-D-galactosyl-(1->3)-N-acetyl-alpha-D-galactosaminyl-L-serine  (cytosol)
   Genes: C1GALT1

10. R12705_cytosol, EC 2.4.1.146
   UDP-N-acetyl-alpha-D-glucosamine + Peptide beta-D-galactosyl-(1->3)-N-acetyl-alpha-D-galactosaminyl-L-serine -> UDP + (Gal)1 (GalNAc)1 (GlcNAc)1 (Ser/Thr)1 (G13153)  (cytosol)
   Genes: B3GNT3 or B3GNT2

11. R12704_cytosol, EC 2.4.3.3
   CMP-N-acetylneuraminate + Peptide beta-D-galactosyl-(1->3)-N-acetyl-alpha-D-galactosaminyl-L-serine -> CMP + (Gal)1 (GalNAc)1 (Neu5Ac)1 (Ser/Thr)1 (G10794)  (cytosol)

12. R04575_extracellular, EC 2.4.1.102
   UDP-N-acetyl-alpha-D-glucosamine + beta-D-Galactosyl-1,3-N-acetyl-alpha-D-galactosaminyl-R -> UDP + beta-D-Galactosyl-1,3-(N-acetyl-beta-D-glucosaminyl-1,6)-N-acetyl-D-galactosaminyl-R + H+  (extracellular space)
   Genes: GCNT1 or GCNT3

13. R04575_cytosol, EC 2.4.1.102
   UDP-N-acetyl-alpha-D-glucosamine + beta-D-Galactosyl-1,3-N-acetyl-alpha-D-galactosaminyl-R -> UDP + beta-D-Galactosyl-1,3-(N-acetyl-beta-D-glucosaminyl-1,6)-N-acetyl-D-galactosaminyl-R + H+  (cytosol)
   Genes: GCNT1 or GCNT3

14. R04575_golgi apparatus, EC 2.4.1.102
   UDP-N-acetyl-alpha-D-glucosamine + beta-D-Galactosyl-1,3-N-acetyl-alpha-D-galactosaminyl-R -> UDP + beta-D-Galactosyl-1,3-(N-acetyl-beta-D-glucosaminyl-1,6)-N-acetyl-D-galactosaminyl-R + H+  (Golgi apparatus)
   Genes: GCNT7 or GCNT1 or GCNT4 or GCNT3

15. R04590_cytosol, EC 2.4.3.2
   CMP-N-acetylneuraminate + beta-D-Galactosyl-1,3-N-acetyl-alpha-D-galactosaminyl-R + 4 H+ -> CMP + alpha-N-Acetylneuraminyl-2,3-beta-D-galactosyl-1,3-N-acetyl-alpha-D-galactosaminyl-R + H2O  (cytosol)
   Genes: ST6GALNAC6 or ST6GALNAC3 or ST3GAL2 or ST3GAL1 or ST3GAL3 or ST6GALNAC2 or ST6GALNAC5

16. R05914_cytosol, EC 2.4.3.7
   CMP-N-acetylneuraminate + alpha-N-Acetylneuraminyl-2,3-beta-D-galactosyl-1,3-N-acetyl-alpha-D-galactosaminyl-R -> CMP + (Gal)1 (GalNAc)1 (Neu5Ac)2 (Ser/Thr)1 (G00027)  (cytosol)
   Genes: ST6GALNAC4 or ST8SIA2

Genes: GCNT1, GCNT3, GCNT7, GCNT4, B4GALT6, GALNT2, GALNT15, GALNT18, GALNT5, GALNT3, GALNT1, GALNT14, GALNT7, GALNT16, GALNT12, GALNT6, GALNT11, GALNTL6, GALNT17, GALNT8, GALNT4, GALNT9, GALNT13, GALNT10, B3GNT3, B3GNT2, ST6GALNAC4, ST8SIA2, ST6GALNAC6, ST6GALNAC3, ST3GAL2, ST3GAL1, ST3GAL3, ST6GALNAC2, ST6GALNAC5, C1GALT1